Model Exported from COBRA Toolbox (hongzhonglu/yeast_GEM_multi_omics_analysis): Fatty acid biosynthesis
Organism: Saccharomyces cerevisiae S288C
28 reactions and 12 genes.

1. acetyl-CoA ACP transacylase (r_0099)
   acetyl-CoA + ACP1 <-> acetyl-ACP + CoA  (cytoplasm)
   Genes: ACP1 [YKL192C]

2. acetyl-Coa carboxylase (r_0108)
   acetyl-CoA + ATP + bicarbonate -> ADP + H+ + malonyl-CoA + phosphate  (cytoplasm)
   Genes: HFA1 [YMR207C]

3. acetyl-CoA carboxylase, reaction (r_0109)
   acetyl-CoA + ATP + bicarbonate -> ADP + H+ + malonyl-CoA + phosphate  (cytoplasm)
   Genes: BPL1 [YDL141W] and ACC1 [YNR016C]

4. fatty-acyl-CoA synthase (n-C16:0CoA) (r_2140)
   acetyl-CoA + 21 H+ + 7 malonyl-CoA + 14 NADPH -> 7 CO2 + 7 CoA + 7 H2O + 14 NADP(+) + palmitoyl-CoA  (cytoplasm)
   Genes: FAS1 [YKL182W] and FAS2 [YPL231W]

5. fatty-acyl-CoA synthase (n-C18:0CoA) (r_2141)
   acetyl-CoA + 24 H+ + 8 malonyl-CoA + 16 NADPH -> 8 CO2 + 8 CoA + 8 H2O + 16 NADP(+) + stearoyl-CoA  (cytoplasm)
   Genes: FAS1 [YKL182W] and FAS2 [YPL231W]

6. 3-oxoacyl-ACP reductase (3-hydroxybutanoyl-ACP) (r_2145)
   H+ + NADPH + acetoacetyl-ACP -> NADP(+) + 3-hydroxybutanoyl-ACP  (cytoplasm)
   Genes: OAR1 [YKL055C]

7. 3-oxoacyl-ACP reductase (3-hydroxyhexanoyl-ACP) (r_2146)
   H+ + NADPH + 3-oxo-hexanoyl-ACP -> NADP(+) + 3-hydroxyhexanoyl-ACP  (cytoplasm)
   Genes: OAR1 [YKL055C]

8. 3-oxoacyl-ACP reductase (3-hydroxyoctanoyl-ACP) (r_2147)
   H+ + NADPH + 3-oxo-octanoyl-ACP -> NADP(+) + 3-hydroxyoctanoyl-ACP  (cytoplasm)
   Genes: OAR1 [YKL055C]
   Note: MetaNetX ID curated (PR #220)

9. fatty-acid--CoA ligase (dodecanoate), ER membrane (r_2194)
   CoA + ATP + laurate <-> lauroyl-CoA + AMP + diphosphate  (cytoplasm)
   Genes: FAA1 [YOR317W]

10. fatty-acid--CoA ligase (tetradecanoate), ER membrane (r_2195)
   CoA + ATP + myristate <-> myristoyl-CoA + AMP + diphosphate  (cytoplasm)
   Genes: FAA4 [YMR246W] or FAA1 [YOR317W]

11. fatty-acid--CoA ligase (hexadecanoate), ER membrane (r_2196)
   CoA + ATP + palmitate <-> palmitoyl-CoA + AMP + diphosphate  (cytoplasm)
   Genes: FAA4 [YMR246W] or FAA1 [YOR317W]

12. fatty-acid--CoA ligase (hexadecenoate), ER membrane (r_2197)
   CoA + ATP + palmitoleate <-> palmitoleoyl-CoA(4-) + AMP + diphosphate  (cytoplasm)
   Genes: FAA4 [YMR246W] or FAA1 [YOR317W]

13. fatty-acid--CoA ligase (octadecanoate), ER membrane (r_2198)
   CoA + ATP + stearate <-> stearoyl-CoA + AMP + diphosphate  (cytoplasm)
   Genes: FAA4 [YMR246W] or FAA1 [YOR317W]

14. fatty-acid--CoA ligase (octadecenoate), ER membrane (r_2199)
   CoA + ATP + oleate <-> oleoyl-CoA + AMP + diphosphate  (cytoplasm)
   Genes: FAA4 [YMR246W] or FAA1 [YOR317W]

15. fatty-acid--CoA ligase (dodecanoate), lipid particle (r_2200)
   CoA + ATP + laurate <-> diphosphate + AMP + lauroyl-CoA  (cytoplasm)
   Genes: FAA1 [YOR317W]

16. fatty-acid--CoA ligase (tetradecanoate), lipid particle (r_2201)
   CoA + ATP + myristate <-> diphosphate + AMP + myristoyl-CoA  (cytoplasm)
   Genes: FAA4 [YMR246W] or FAA1 [YOR317W]

17. fatty-acid--CoA ligase (hexadecanoate), lipid particle (r_2202)
   CoA + ATP + palmitate <-> diphosphate + AMP + palmitoyl-CoA  (cytoplasm)
   Genes: FAA4 [YMR246W] or FAA1 [YOR317W]

18. fatty-acid--CoA ligase (hexadecenoate), lipid particle (r_2203)
   CoA + ATP + palmitoleate <-> diphosphate + AMP + palmitoleoyl-CoA(4-)  (cytoplasm)
   Genes: FAA4 [YMR246W] or FAA1 [YOR317W]

19. fatty-acid--CoA ligase (octadecanoate), lipid particle (r_2204)
   CoA + ATP + stearate <-> diphosphate + AMP + stearoyl-CoA  (cytoplasm)
   Genes: FAA4 [YMR246W] or FAA1 [YOR317W]

20. fatty-acid--CoA ligase (octadecenoate), lipid particle (r_2205)
   CoA + ATP + oleate <-> diphosphate + AMP + oleoyl-CoA  (cytoplasm)
   Genes: FAA4 [YMR246W] or FAA1 [YOR317W]

21. fatty-acid--CoA ligase (octadecanoate), peroxisome (r_2207)
   ATP + CoA + stearate <-> AMP + diphosphate + stearoyl-CoA  (cytoplasm)
   Genes: FAA2 [YER015W]

22. fatty-acid--CoA ligase (behenate), ER membrane (r_2213)
   CoA + ATP + behenate <-> docosanoyl-CoA + AMP + diphosphate  (cytoplasm)
   Genes: FAT1 [YBR041W]

23. fatty-acid--CoA ligase (lignoceric acid), ER membrane (r_2214)
   CoA + ATP + lignoceric acid <-> tetracosanoyl-CoA + AMP + diphosphate  (cytoplasm)
   Genes: FAT1 [YBR041W]

24. fatty-acid--CoA ligase (cerotic acid), ER membrane (r_2215)
   CoA + ATP + cerotic acid <-> hexacosanoyl-CoA + AMP + diphosphate  (cytoplasm)
   Genes: FAT1 [YBR041W]

25. fatty-acid--CoA ligase (behenate), lipid particle (r_2216)
   CoA + ATP + behenate <-> diphosphate + AMP + docosanoyl-CoA  (cytoplasm)
   Genes: FAT1 [YBR041W]

26. fatty-acid--CoA ligase (lignoceric acid), lipid particle (r_2217)
   CoA + ATP + lignoceric acid <-> diphosphate + AMP + tetracosanoyl-CoA  (cytoplasm)
   Genes: FAT1 [YBR041W]

27. fatty-acid--CoA ligase (cerotic acid), lipid particle (r_2218)
   CoA + ATP + cerotic acid <-> diphosphate + AMP + hexacosanoyl-CoA  (cytoplasm)
   Genes: FAT1 [YBR041W]

28. long-chain-fatty-acid---CoA ligase (r_4584)
   ATP + CoA + (9Z,12Z)-octadecadienoate -> AMP + diphosphate + trans-2,cis-9-octadecadienoyl-CoA  (cytoplasm)
   Genes: FAA1 [YOR317W] or FAA2 [YER015W] or FAA4 [YMR246W] or FAA3 [YIL009W]
   Note: metabolites observed in metabolomics data (PR #156)